One subsystem of Path2Models BMID000000140796, a genome-scale metabolic model of Synechococcus sp. (strain JA-3-3Ab): 17 reactions and 27 genes.
The model assigns no subsystems; reactions are grouped by the KEGG pathway of their KEGG reaction, so a group may be only a fragment of its pathway. Arrows are two-way because the pipeline did not curate directions.

reaction | equation | compartment | EC | gene rule | PMID
D-fructose-1,6-bisphosphate D-glyceraldehyde-3-phosphate-lyase (glycerone-phosphate-forming) | D-fructofuranose 1,6-bisphosphate(4-) ⇌ D-glyceraldehyde 3-phosphate + glycerone phosphate | intracellular | 4.1.2.13 | CYA_1500 or MetaCyc_GHFX_1492_MONOMER | -
D-glyceraldehyde-3-phosphate aldose-ketose-isomerase | glycerone phosphate ⇌ D-glyceraldehyde 3-phosphate | intracellular | 5.3.1.1 | CYA_0398 or MetaCyc_GHFX_395_MONOMER | -
D-Fructose 1-phosphate D-glyceraldehyde-3-phosphate-lyase | D-glyceraldehyde + glycerone phosphate ⇌ D-fructofuranose 1-phosphate(2-) | intracellular | 4.1.2.13 | CYA_1500 or MetaCyc_GHFX_1492_MONOMER | -
D-Fructose-1,6-bisphosphate 1-phosphohydrolase | H2O + D-fructofuranose 1,6-bisphosphate(4-) ⇌ beta-D-fructofuranose 6-phosphate(2-) + phosphate | intracellular | 3.1.3.11 | CYA_0542 or CYA_1698 or MetaCyc_GHFX_538_MONOMER or MetaCyc_GHFX_1690_MONOMER | -
ATP:D-fructose 6-phosphotransferase | H(+) + ADP + beta-D-fructofuranose 6-phosphate(2-) ⇌ beta-D-fructofuranose + ATP | intracellular | 2.7.1.1, 2.7.1.4 | CYA_0402 | -
D-mannose-6-phosphate aldose-ketose-isomerase | beta-D-fructofuranose 6-phosphate(2-) ⇌ D-mannopyranose 6-phosphate(2-) | intracellular | 5.3.1.8 | CYA_0028 or CYA_2501 or MetaCyc_GHFX_28_MONOMER or MetaCyc_GHFX_2493_MONOMER | -
D-mannose 6-phosphate 1,6-phosphomutase | alpha-D-mannose 1-phosphate(2-) ⇌ D-mannopyranose 6-phosphate(2-) | intracellular | 5.4.2.8 | MetaCyc_GHFX_9_MONOMER | -
ATP:D-fructose-6-phosphate 1-phosphotransferase | H(+) + D-fructofuranose 1,6-bisphosphate(4-) + ADP ⇌ ATP + beta-D-fructofuranose 6-phosphate(2-) | intracellular | 2.7.1.11 | CYA_0542 or CYA_1698 | -
diphosphate:D-fructose-6-phosphate 1-phosphotransferase | H(+) + D-fructofuranose 1,6-bisphosphate(4-) + phosphate ⇌ diphosphate(3-) + beta-D-fructofuranose 6-phosphate(2-) | intracellular | 2.7.1.90 | CYA_0542 or CYA_1698 | -
GTP:alpha-D-mannose-1-phosphate guanylyltransferase | H(+) + GTP + alpha-D-mannose 1-phosphate(2-) ⇌ diphosphate(3-) + GDP-alpha-D-mannose | intracellular | 2.7.7.13 | CYA_1231 | -
GDPmannose:mannan 1,4-beta-D-mannosyltransferase | GDP(2-) + 1,4-beta-D-Mannan ⇌ 1,4-beta-D-Mannan + GDP-alpha-D-mannose | intracellular | 2.4.1.- | CYA_0099 or CYA_0270 or CYA_0354 or CYA_0374 or CYA_0623 or CYA_2503 or CYA_2559 | -
GDP-mannose 4,6-hydro-lyase (GDP-4-dehydro-6-deoxy-D-mannose-forming) | H2O + GDP-4-dehydro-6-deoxy-alpha-D-mannose(2-) ⇌ GDP-alpha-D-mannose | intracellular | 4.2.1.47 | CYA_1520 or MetaCyc_GHFX_1512_MONOMER | -
R00887 | mannan + GDP-alpha-D-mannose ⇌ mannan + GDP(2-) | intracellular | 2.4.1.- | CYA_0099 or CYA_0270 or CYA_0354 or CYA_0374 or CYA_0623 or CYA_2503 or CYA_2559 | -
GDP:D-mannose-1-phosphate guanylyltransferase | H(+) + GDP-alpha-D-mannose + phosphate ⇌ H(+) + GDP(2-) + alpha-D-mannose 1-phosphate(2-) | intracellular | 2.7.7.22 | CYA_1231 | -
GDP-mannose:3-phosphoglycerate 3-a-D-mannosyltransferase | H(+) + 2-(alpha-D-mannosyl)-3-phosphonatoglycerate(3-) + GDP(2-) ⇌ H(+) + 3-phospho-D-glycerate + GDP-alpha-D-mannose | intracellular | 2.4.1.217 | - | -
GDP-L-fucose:NADP+ 4-oxidoreductase (3,5-epimerizing) | H(+) + GDP-4-dehydro-6-deoxy-alpha-D-mannose(2-) + NADPH ⇌ GDP-beta-L-fucose(2-) + NADP(+) | intracellular | 1.1.1.271 | CYA_1879 | -
alpha-D-mannosyl-3-phosphoglycerate phosphohydrolase | 2-(alpha-D-mannosyl)-D-glycerate + phosphate ⇌ 2-(alpha-D-mannosyl)-3-phosphonatoglycerate(3-) + H2O | intracellular | 3.1.3.70 | CYA_1804 or MetaCyc_GHFX_1796_MONOMER | -

Subsystem: Fructose and mannose metabolism